A KEGG organism pathway
Organism: Bifidobacterium animalis subsp. lactis AD011 (Prokaryotes > Bacteria > Actinomycetota > Bifidobacterium)
Derived from the reference map by orthology, which does not show that the pathway is active here.

## Reaction sequence 1 (genes listed for only part of it)
(1) Phosphoenolpyruvate + D-Erythrose 4-phosphate => 2-Dehydro-3-deoxy-D-arabino-heptonate 7-phosphate. Phosphoenolpyruvate + D-Erythrose 4-phosphate + H2O <=> 2-Dehydro-3-deoxy-D-arabino-heptonate 7-phosphate + Orthophosphate (R01826, EC 2.5.1.54). Catalysed by 3-deoxy-7-phosphoheptulonate synthase: BLA_0321, BLA_0323.
(2) 2-Dehydro-3-deoxy-D-arabino-heptonate 7-phosphate => 3-Dehydroquinate. 2-Dehydro-3-deoxy-D-arabino-heptonate 7-phosphate <=> 3-Dehydroquinate + Orthophosphate (R03083, EC 4.2.3.4). Catalysed by shikimate kinase / 3-dehydroquinate synthase: aroB (BLA_1448).
(3) 3-Dehydroquinate <=> 3-Dehydroshikimate. 3-Dehydroquinate <=> 3-Dehydroshikimate + H2O (R03084, EC 4.2.1.10). Catalysed by 3-dehydroquinate dehydratase II: aroQ (BLA_1447).
(4) 3-Dehydroshikimate <=> Shikimate. Reaction R02413. No gene is listed for this step.
(5) Shikimate => Shikimate 3-phosphate. ATP + Shikimate <=> ADP + Shikimate 3-phosphate (R02412, EC 2.7.1.71). Catalysed by shikimate kinase / 3-dehydroquinate synthase: aroB.
(6) Shikimate 3-phosphate <=> 5-O-(1-Carboxyvinyl)-3-phosphoshikimate. Phosphoenolpyruvate + Shikimate 3-phosphate <=> Orthophosphate + 5-O-(1-Carboxyvinyl)-3-phosphoshikimate (R03460, EC 2.5.1.19). Catalysed by 3-phosphoshikimate 1-carboxyvinyltransferase: aroA (BLA_1486).
(7) 5-O-(1-Carboxyvinyl)-3-phosphoshikimate => Chorismate. 5-O-(1-Carboxyvinyl)-3-phosphoshikimate <=> Chorismate + Orthophosphate (R01714, EC 4.2.3.5). Catalysed by chorismate synthase: aroC (BLA_1449).

## Reaction sequence 2
(1) Chorismate <=> Prephenate (R01715, EC 5.4.99.5). Catalysed by chorismate mutase: BLA_0662; chorismate mutase / prephenate dehydratase: pheA (BLA_0729).
(2) Prephenate => Phenylpyruvate. Prephenate <=> Phenylpyruvate + H2O + CO2 (R01373, EC 4.2.1.51). Catalysed by chorismate mutase / prephenate dehydratase: pheA.
(3) Phenylpyruvate <=> L-Phenylalanine. L-Phenylalanine + 2-Oxoglutarate <=> Phenylpyruvate + L-Glutamate (R00694, EC 2.6.1.1, 2.6.1.9). Catalysed by aspartate aminotransferase: aspC (BLA_0292); histidinol-phosphate aminotransferase: hisC (BLA_0802); aspartate aminotransferase: BLA_0243.

## Reaction sequence 3
(1) Chorismate <=> Prephenate. Reaction R01715 (BLA_0662, pheA), as in step 1 of reaction sequence 2.
(2) Prephenate <=> 3-(4-Hydroxyphenyl)pyruvate. Prephenate + NAD+ <=> 3-(4-Hydroxyphenyl)pyruvate + CO2 + NADH + H+ (R01728, EC 1.3.1.12). Catalysed by prephenate dehydrogenase: tyrA (BLA_0728).
(3) 3-(4-Hydroxyphenyl)pyruvate <=> L-Tyrosine. L-Tyrosine + 2-Oxoglutarate <=> 3-(4-Hydroxyphenyl)pyruvate + L-Glutamate (R00734, EC 2.6.1.1, 2.6.1.9). Catalysed by aspartate aminotransferase: aspC; histidinol-phosphate aminotransferase: hisC; aspartate aminotransferase: BLA_0243.

## Further reactions
* Chorismate => Anthranilate. Chorismate + Ammonia <=> Anthranilate + Pyruvate + H2O (R00985, EC 4.1.3.27). Catalysed by anthranilate synthase component I: trpE (BLA_1306).
* Chorismate => Anthranilate. Chorismate + L-Glutamine <=> Anthranilate + Pyruvate + L-Glutamate (R00986, EC 4.1.3.27). Catalysed by anthranilate synthase component I: trpE.
* Anthranilate <=> N-(5-Phospho-D-ribosyl)anthranilate. N-(5-Phospho-D-ribosyl)anthranilate + Diphosphate <=> Anthranilate + 5-Phospho-alpha-D-ribose 1-diphosphate (R01073, EC 2.4.2.18). Catalysed by anthranilate phosphoribosyltransferase: trpD (BLA_0938).
* N-(5-Phospho-D-ribosyl)anthranilate <=> 1-(2-Carboxyphenylamino)-1-deoxy-D-ribulose 5-phosphate (R03509, EC 5.3.1.24). Catalysed by phosphoribosyl isomerase A: BLA_0798.
* Indoleglycerol phosphate <=> L-Tryptophan. L-Serine + Indoleglycerol phosphate <=> L-Tryptophan + D-Glyceraldehyde 3-phosphate + H2O (R02722, EC 4.2.1.20). Catalysed by tryptophan synthase alpha chain: trpA (BLA_1311); tryptophan synthase beta chain: trpB (BLA_1310).
* L-Arogenate => L-Phenylalanine. L-Arogenate <=> L-Phenylalanine + H2O + CO2 (R00691, EC 4.2.1.51). Catalysed by chorismate mutase / prephenate dehydratase: pheA.
* Indoleglycerol phosphate <=> Indole. Indoleglycerol phosphate <=> Indole + D-Glyceraldehyde 3-phosphate (R02340, EC 4.2.1.20). Catalysed by tryptophan synthase alpha chain: trpA; tryptophan synthase beta chain: trpB.
* Indole => L-Tryptophan. L-Serine + Indole <=> L-Tryptophan + H2O (R00674, EC 4.2.1.20). Catalysed by tryptophan synthase alpha chain: trpA; tryptophan synthase beta chain: trpB.

This pathway is Phenylalanine, tyrosine and tryptophan biosynthesis - Bifidobacterium animalis subsp. lactis AD011.
KEGG pathway bla00400
Class: Metabolism > Amino acid metabolism
